Pathway: Arginine and proline metabolism - Acinetobacter sp. LoGeW2-3
KEGG pathway acig00330
Organism: Acinetobacter sp. LoGeW2-3 (Prokaryotes > Bacteria > other Gammaproteobacteria > Acinetobacter)
The steps and any description are KEGG's general ones. This genome's genes are matched to them by orthology.
Only part of this genome's gene assignments is listed here.
Class: Metabolism > Amino acid metabolism

Proline degradation, proline => glutamate (module M00970, complete in this genome):
1. L-Proline => (S)-1-Pyrroline-5-carboxylate. L-Proline + Quinone <=> (S)-1-Pyrroline-5-carboxylate + Hydroquinone (R01253, EC 1.5.5.2). Catalysed by RHH-type transcriptional regulator, proline utilization regulon repressor / proline dehydrogenase / delta 1-pyrroline-5-carboxylate dehydrogenase: putA (BS636_13990).
2. (S)-1-Pyrroline-5-carboxylate <=> L-Glutamate 5-semialdehyde. L-Glutamate 5-semialdehyde <=> (S)-1-Pyrroline-5-carboxylate + H2O (R03314). Non-enzymatic.
3. L-Glutamate 5-semialdehyde => L-Glutamate. L-Glutamate 5-semialdehyde + NADP+ + H2O <=> L-Glutamate + NADPH + H+ (R13148, EC 1.2.1.88). Catalysed by RHH-type transcriptional regulator, proline utilization regulon repressor / proline dehydrogenase / delta 1-pyrroline-5-carboxylate dehydrogenase: putA.

Further reactions:
- 4-Guanidinobutanamide => 4-Guanidinobutanoate. 4-Guanidinobutanamide + H2O <=> 4-Guanidinobutanoate + Ammonia (R03180, EC 3.5.1.4). Catalysed by amidase: BS636_10890.
- L-Glutamate 5-semialdehyde => L-Glutamate. L-Glutamate 5-semialdehyde + NAD+ + H2O <=> L-Glutamate + NADH + H+ (R00245, EC 1.2.1.88). Catalysed by RHH-type transcriptional regulator, proline utilization regulon repressor / proline dehydrogenase / delta 1-pyrroline-5-carboxylate dehydrogenase: putA.
- (S)-1-Pyrroline-5-carboxylate => L-Glutamate. (S)-1-Pyrroline-5-carboxylate + NAD+ + 2 H2O <=> L-Glutamate + NADH + H+ (R00707, EC 1.2.1.88). Catalysed by RHH-type transcriptional regulator, proline utilization regulon repressor / proline dehydrogenase / delta 1-pyrroline-5-carboxylate dehydrogenase: putA.
- L-4-Hydroxyglutamate semialdehyde => L-erythro-4-Hydroxyglutamate. L-erythro-4-Hydroxyglutamate + NADH + H+ <=> L-4-Hydroxyglutamate semialdehyde + NAD+ + H2O (R05051, EC 1.2.1.88). Catalysed by RHH-type transcriptional regulator, proline utilization regulon repressor / proline dehydrogenase / delta 1-pyrroline-5-carboxylate dehydrogenase: putA.
- L-erythro-4-Hydroxyglutamate => (4R)-4-Hydroxy-2-oxoglutarate. L-erythro-4-Hydroxyglutamate + 2-Oxoglutarate <=> (4R)-4-Hydroxy-2-oxoglutarate + L-Glutamate (R05052, EC 2.6.1.1). Catalysed by aspartate aminotransferase: BS636_10055.
- L-1-Pyrroline-3-hydroxy-5-carboxylate => L-erythro-4-Hydroxyglutamate. L-1-Pyrroline-3-hydroxy-5-carboxylate + NAD+ + 2 H2O <=> L-erythro-4-Hydroxyglutamate + NADH + H+ (R04444, EC 1.2.1.88). Catalysed by RHH-type transcriptional regulator, proline utilization regulon repressor / proline dehydrogenase / delta 1-pyrroline-5-carboxylate dehydrogenase: putA.
- L-1-Pyrroline-3-hydroxy-5-carboxylate => L-erythro-4-Hydroxyglutamate. L-1-Pyrroline-3-hydroxy-5-carboxylate + NADP+ + 2 H2O <=> L-erythro-4-Hydroxyglutamate + NADPH + H+ (R04445, EC 1.2.1.88). Catalysed by RHH-type transcriptional regulator, proline utilization regulon repressor / proline dehydrogenase / delta 1-pyrroline-5-carboxylate dehydrogenase: putA.

Modules complete in this genome:
- Proline degradation, proline => glutamate (M00970)
